Cysteine and methionine metabolism in Gardnerella vaginalis JCP7672
Subsystem of 1261060.4 (emmamglass/bacterialvaginosis_interactions), a genome-scale metabolic model of Gardnerella vaginalis JCP7672. It holds 15 reactions and 16 genes.
The model file names no subsystems; reactions are grouped by the subsystem or pathway that their identifiers have in BiGG, VMH, KEGG or MetaCyc, so a group may be only a fragment of its pathway.
Identifiers like gvg:HMPREF0421_20456 are KEGG genes, often of other species, which seem to stand in for this genome's matching genes.

1. L-Serine hydro-lyase (deaminating) (rxn00426_c), EC 4.3.1.17
   L-Serine <-> Dehydroalanine + H2O  (cytosol)
   Genes: gvg:HMPREF0421_20456

2. Serine Acetyltransferase (rxn27109_c), EC 2.3.1.30
   Acetyl-CoA + L-Serine <-> CoA + O-Acetyl-L-serine  (cytosol)
   Genes: gvh:HMPREF9231_0552 or mpl:Mpal_1220

3. Cysteine Synthase (rxn32343_c), EC 2.5.1.47, 2.5.1.65
   H2S + O-Acetyl-L-serine -> Acetate + L-Cysteine  (cytosol)
   Genes: gvh:HMPREF9231_0553 or pfla:Pflav_073950

4. CGT (rxn34671_c), EC 2.6.1.1, 2.6.1.3
   L-Glutamate + Mercaptopyruvate <-> 2-Oxoglutarate + L-Cysteine  (cytosol)
   Genes: gvh:HMPREF9231_1230

5. L-Cysteate:2-oxoglutarate aminotransferase (rxn33740_c), EC 2.6.1.1
   L-Cysteate + 2-Oxoglutarate <-> 3-Sulfopyruvate + L-Glutamate  (cytosol)
   Genes: gvh:HMPREF9231_1230

6. 3-Sulfino-L-Alanine:2-Oxoglutarate Aminotransferase (rxn33295_c), EC 2.6.1.1
   3-Sulfinoalanine + 2-Oxoglutarate <-> 3-Sulfinopyruvate + L-Glutamate  (cytosol)
   Genes: gvh:HMPREF9231_1230

7. 3-Mercaptolactate:NAD+ oxidoreductase (rxn02228_c), EC 1.1.1.27
   3-Mercaptolactate + NAD <-> Mercaptopyruvate + NADH + H+  (cytosol)
   Genes: gvg:HMPREF0421_20527 or gvh:HMPREF9231_0845

8. 5'-methylthioadenosine nucleosidase (rxn30734_c), EC 3.2.2.16, 3.2.2.9
   H2O + 5-Methylthioadenosine <-> 5-Methylthio-D-ribose + Adenine  (cytosol)
   Genes: gvg:HMPREF0421_20379 or gvh:HMPREF9231_1204

9. S-Adenosyl-L-homocysteine homocysteinylribohydrolase (rxn00143_c), EC 3.2.2.9
   H2O + S-Adenosyl-homocysteine <-> S-Ribosylhomocysteine + Adenine  (cytosol)
   Genes: gvg:HMPREF0421_20379 or gvh:HMPREF9231_1204

10. S-(5-deoxy-D-ribos-5-yl)-L-homocysteine homocysteine-lyase[(4S)-4,5-dihydroxypentan-2,3-dione-forming] (rxn14169_c), EC 4.4.1.21
   S-Ribosylhomocysteine -> N-(3-Oxododecanoyl)homoserine lactone + Homocysteine  (cytosol)
   Genes: gvg:HMPREF0421_20913

11. 5-Methyltetrahydropteroyltriglutamate---Homocysteine S-Methyltransferase (rxn35284_c), EC 2.1.1.14
   Homocysteine + 5-Methyltetrahydropteroyltri-L-glutamate -> L-Methionine + Tetrahydropteroyltri-L-glutamate  (cytosol)
   Genes: gvh:HMPREF9231_0819

12. Methionine Adenosyltransferase (rxn28979_c), EC 2.5.1.6
   H2O + ATP + L-Methionine -> Phosphate + PPi + S-Adenosyl-L-methionine + H+  (cytosol)
   Genes: gvh:HMPREF9231_0802

13. DNA (cytosine-5-)-methyltransferase (rxn35283_c), EC 2.1.1.37
   DNA cytosine + S-Adenosyl-L-methionine <-> S-Adenosyl-homocysteine + DNA 5-methylcytosine + H+  (cytosol)
   Genes: ank:AnaeK_3948

14. ADENOSYLHOMOCYSTEINASE-RXN (rxn33400_c), EC 3.3.1.1
   H2O + S-Adenosyl-homocysteine <-> Homocysteine + Adenosine  (cytosol)
   Genes: gvh:HMPREF9231_1173

15. 5-Methyltetrahydrofolate:L-homocysteine S-methyltransferase (rxn35345_c), EC 2.1.1.13
   5-Methyltetrahydrofolate + Homocysteine <-> L-Methionine + Tetrahydrofolate  (cytosol)
   Genes: daa:AKL17_2636

Genes: gvh:HMPREF9231_0819, ank:AnaeK_3948, gvh:HMPREF9231_0553, pfla:Pflav_073950, gvh:HMPREF9231_1173, gvh:HMPREF9231_0802, gvg:HMPREF0421_20456, daa:AKL17_2636, gvh:HMPREF9231_0552, mpl:Mpal_1220, gvg:HMPREF0421_20527, gvh:HMPREF9231_0845, gvg:HMPREF0421_20379, gvh:HMPREF9231_1204, gvg:HMPREF0421_20913, gvh:HMPREF9231_1230